One subsystem of Model Exported from COBRA Toolbox (hongzhonglu/yeast_GEM_multi_omics_analysis), a genome-scale metabolic model of Saccharomyces cerevisiae S288C: 6 reactions and 9 genes.

reaction | equation | compartment | EC | gene rule | PMID
aldehyde dehydrogenase (2-phenylethanol, NAD) | H+ + NADH + phenylacetaldehyde -> 2-phenylethanol + NAD | cytoplasm | - | ADH5 or SFA1 or ADH1 | -
aldehyde dehydrogenase (2-phenylethanol, NAD) | H+ + NADH + phenylacetaldehyde -> 2-phenylethanol + NAD | cytoplasm | - | ADH4 or ADH3 | -
aldehyde dehydrogenase (2-phenylethanol, NADP) | H+ + NADPH + phenylacetaldehyde -> 2-phenylethanol + NADP(+) | cytoplasm | - | ADH7 or ADH6 | -
D-amino-acid N-acetyltransferase HPA3 (DNT) (EC 2.3.1.36) (EC 2.3.1.48) (Histone and other protein acetyltransferase 3) | acetyl-CoA + [protein]-L-lysine <-> CoA + H+ + [protein]-N(6)-acetyl-L-lysine | cytoplasm | - | HPA3 | -
R06790 | H+ + phenylacetic acid -> 4-hydroxyphenyl acetate | cytoplasm | - | - | -
D-phenylalanine N-acetyltransferase | acetyl-CoA + D-phenylalanine -> CoA + N-acetyl-D-phenylalanine | cytoplasm | - | HPA3 or HPA2 | -

Genes: ADH5, SFA1, ADH1, ADH4, ADH3, ADH7, ADH6, HPA3, HPA2

Subsystem: Phenylalanine metabolism